One subsystem of filtered-Reactions.tbl (DriesClose/Validation-PaRMMoSaHN), a genome-scale metabolic model of an organism or community that the file does not name: 5 reactions and 3 genes.

reaction | equation | compartment | EC | gene rule | PMID
L-serine ammonia-lyase | L-Serine => Pyruvate + NH3 | cytosol | 4.3.1.17, 4.2.1.13 | EGBHEG_08835 and EGBHEG_08840 | -
L-Serine hydro-lyase (deaminating) | L-Serine <=> H2O + Dehydroalanine | cytosol | 4.3.1.17, 4.2.1.13 | EGBHEG_08835 and EGBHEG_08840 | -
2-Aminoacrylate aminohydrolase | H2O + Dehydroalanine => Pyruvate + NH3 | cytosol | 4.3.1.17, 4.2.1.13 | EGBHEG_08835 and EGBHEG_08840 | -
5,10-Methylenetetrahydrofolate:glycine hydroxymethyltransferase | H2O + Glycine + 5-10-Methylenetetrahydrofolate <=> L-Serine + Tetrahydrofolate | cytosol | 2.1.2.1 | EGBHEG_00590 | -
5,10-methylenetetrahydromethanopterin:glycine hydroxymethyltransferase | L-Serine + H4MPT => H2O + Glycine + 5,10-Methylenetetrahydromethanopterin | cytosol | 2.1.2.1 | EGBHEG_00590 | -

Subsystem: glycine betaine degradation III